One subsystem of iLB1025_tmp (combogenomics/SyntheticMicrobialLoop), a genome-scale metabolic model of an organism or community that the file does not name: 8 reactions and 9 genes.
The model file names no subsystems; reactions are grouped by the subsystem or pathway that their identifiers have in BiGG, VMH, KEGG or MetaCyc, so a group may be only a fragment of its pathway.

1. IMP dehydrogenase, EC 1.1.1.205
   H2O + IMP + NAD+ → H+ + NADH + Xanthosine 5'-phosphate  (cytoplasm)
   Genes: 309068

2. GMP synthase, EC 6.3.5.2
   ATP + NH4+ + Xanthosine 5'-phosphate → AMP + GMP + 2 H+ + Diphosphate  (cytoplasm)
   Genes: 304055

3. Phosphoribosylaminoimidazolesuccinocarboxamide synthase, EC 6.3.3.1
   5-Amino-1-(5-phospho-D-ribosyl)imidazole-4-carboxylate + L-Aspartate + ATP → (S)-2-[5-Amino-1-(5-phospho-D-ribosyl)imidazole-4-carboxamido]succinate + ADP + H+ + Phosphate  (cytoplasm)
   Genes: 305401

4. Aspartate carbamoyltransferase, EC 2.1.3.2
   L-Aspartate + Carbamoyl phosphate → N-Carbamoyl-L-aspartate + H+ + Phosphate  (cytoplasm)
   Genes: 309460

5. Adenylosuccinate synthase, EC 6.3.4.4
   L-Aspartate + GTP + IMP → N6-(1,2-Dicarboxyethyl)-AMP + GDP + 2 H+ + Phosphate  (cytoplasm)
   Genes: 309797

6. Phosphoribosylformylglycinamidine synthase, EC 6.3.5.3
   ATP + 5'-Phosphoribosyl-N-formylglycinamide + L-Glutamine + H2O → ADP + 2-(Formamido)-N1-(5'-phosphoribosyl)acetamidine + L-Glutamate + H+ + Phosphate  (cytoplasm)
   Genes: 300908

7. Pseudouridylate synthetase
   alpha-D-Ribose 5-phosphate + Uracil ⇌ H2O + Pseudouridine 5'-phosphate  (cytoplasm)
   Genes: 303893 or 301835

8. Orotidine-5"-phosphate decarboxylase, EC 4.1.1.23
   H+ + Orotidine 5'-phosphate ⇌ CO2 + UMP  (cytoplasm)
   Genes: 311838

Genes: 304055, 309068, 305401, 309460, 309797, 300908, 303893, 301835, 311838

Subsystem: Purine and Pyrimidine Biosynthesis